Pathway: Citrate cycle (TCA cycle) - Haloferax volcanii wsp1
KEGG pathway hale00020
Organism: Haloferax volcanii wsp1 (Prokaryotes > Archaea > Methanobacteriota > Haloferax)
Genes are placed on KEGG's reference pathway by orthology. The organism may not use every step.
Class: Metabolism > Carbohydrate metabolism

The citrate cycle (TCA cycle, Krebs cycle) is an important aerobic pathway for the final steps of the oxidation of carbohydrates and fatty acids. The cycle starts with acetyl-CoA, the activated form of acetate, derived from glycolysis and pyruvate oxidation for carbohydrates and from beta oxidation of fatty acids. The two-carbon acetyl group in acetyl-CoA is transferred to the four-carbon compound of oxaloacetate to form the six-carbon compound of citrate. In a series of reactions two carbons in citrate are oxidized to CO2 and the reaction pathway supplies NADH for use in the oxidative phosphorylation and other metabolic processes. The pathway also supplies important precursor metabolites including 2-oxoglutarate. At the end of the cycle the remaining four-carbon part is transformed back to oxaloacetate. According to the genome sequence data, many organisms seem to lack genes for the full cycle, but contain genes for specific segments.

Citrate cycle (TCA cycle, Krebs cycle) (module M00009, complete in this genome):
Step 1: Acetyl-CoA + Oxaloacetate <=> Citrate. Citrate + CoA <=> Acetyl-CoA + H2O + Oxaloacetate (R00351, EC 2.3.3.1). Catalysed by citrate synthase: G3A49_02415.
Step 2: Citrate <=> Isocitrate. Citrate <=> cis-Aconitate + H2O (R01325, EC 4.2.1.3). Catalysed by aconitate hydratase: G3A49_12765, G3A49_02760. Then: Isocitrate <=> cis-Aconitate + H2O (R01900, EC 4.2.1.3). Catalysed by aconitate hydratase: G3A49_12765, G3A49_02760. Alternatively: Citrate <=> Isocitrate (R01324, EC 4.2.1.3). Catalysed by aconitate hydratase: G3A49_12765, G3A49_02760.
Step 3: Isocitrate => 2-Oxoglutarate. Isocitrate + NADP+ <=> Oxalosuccinate + NADPH + H+ (R01899, EC 1.1.1.42). Catalysed by isocitrate dehydrogenase: icd (G3A49_16640). Then: Oxalosuccinate <=> 2-Oxoglutarate + CO2 (R00268, EC 1.1.1.42). Catalysed by isocitrate dehydrogenase: icd. Alternatively: Isocitrate + NADP+ <=> 2-Oxoglutarate + CO2 + NADPH + H+ (R00267, EC 1.1.1.42). Catalysed by isocitrate dehydrogenase: icd.
Step 4: 2-Oxoglutarate + Enzyme N6-(lipoyl)lysine => [Dihydrolipoyllysine-residue succinyltransferase] S-succinyldihydrolipoyllysine. Reaction R00621 then R03316 or R01700. No gene is listed for this step.
Step 5: [Dihydrolipoyllysine-residue succinyltransferase] S-succinyldihydrolipoyllysine <=> Succinyl-CoA + Enzyme N6-(dihydrolipoyl)lysine. Reaction R02570. No gene is listed for this step.
Step 6: Enzyme N6-(dihydrolipoyl)lysine <=> Enzyme N6-(lipoyl)lysine. Enzyme N6-(dihydrolipoyl)lysine + NAD+ <=> Enzyme N6-(lipoyl)lysine + NADH + H+ (R07618, EC 1.8.1.4). Catalysed by dihydrolipoyl dehydrogenase: lpdA (G3A49_00100).
- Alternative to steps 4-5: 2-Oxoglutarate <=> Succinyl-CoA. 2 Reduced ferredoxin + Succinyl-CoA + CO2 + 2 H+ <=> 2 Oxidized ferredoxin + 2-Oxoglutarate + CoA (R01197, EC 1.2.7.11, 1.2.7.3). Catalysed by 2-oxoglutarate/2-oxoacid ferredoxin oxidoreductase subunit alpha: G3A49_04445; 2-oxoglutarate/2-oxoacid ferredoxin oxidoreductase subunit beta: G3A49_04440.
Step 7: Succinyl-CoA <=> Succinate. ATP + Succinate + CoA <=> ADP + Orthophosphate + Succinyl-CoA (R00405, EC 6.2.1.5). Catalysed by succinyl-CoA synthetase alpha subunit: sucD (G3A49_15545); succinyl-CoA synthetase beta subunit: sucC (G3A49_15550).
Step 8: Succinate <=> Fumarate. Quinone + Succinate <=> Hydroquinone + Fumarate (R02164, EC 1.3.5.1). Catalysed by succinate dehydrogenase flavoprotein subunit: G3A49_17725; succinate dehydrogenase iron-sulfur subunit: G3A49_17730; succinate dehydrogenase cytochrome b subunit: sdhC (G3A49_17740); succinate dehydrogenase membrane anchor subunit: G3A49_17735.
Step 9: Fumarate <=> (S)-Malate. (S)-Malate <=> Fumarate + H2O (R01082, EC 4.2.1.2). Catalysed by fumarate hydratase, class II: G3A49_18345.
Step 10: (S)-Malate <=> Oxaloacetate. (S)-Malate + NAD+ <=> Oxaloacetate + NADH + H+ (R00342, EC 1.1.1.37). Catalysed by malate dehydrogenase: G3A49_00355.

Pyruvate oxidation, pyruvate => acetyl-CoA (module M00307, complete in this genome):
Step 1: Pyruvate + Thiamin diphosphate => 2-(alpha-Hydroxyethyl)thiamine diphosphate. Pyruvate + Thiamin diphosphate <=> 2-(alpha-Hydroxyethyl)thiamine diphosphate + CO2 (R00014, EC 1.2.4.1). Catalysed by pyruvate dehydrogenase E1 component subunit alpha: pdhA (G3A49_00085), G3A49_14485; pyruvate dehydrogenase E1 component subunit beta: G3A49_00090.
Step 2: 2-(alpha-Hydroxyethyl)thiamine diphosphate + Enzyme N6-(lipoyl)lysine <=> [Dihydrolipoyllysine-residue acetyltransferase] S-acetyldihydrolipoyllysine + Thiamin diphosphate (R03270, EC 1.2.4.1). Catalysed by pyruvate dehydrogenase E1 component subunit alpha: pdhA, G3A49_14485; pyruvate dehydrogenase E1 component subunit beta: G3A49_00090.
Step 3: [Dihydrolipoyllysine-residue acetyltransferase] S-acetyldihydrolipoyllysine <=> Acetyl-CoA + Enzyme N6-(dihydrolipoyl)lysine. Acetyl-CoA + Enzyme N6-(dihydrolipoyl)lysine <=> CoA + [Dihydrolipoyllysine-residue acetyltransferase] S-acetyldihydrolipoyllysine (R02569, EC 2.3.1.12). Catalysed by pyruvate dehydrogenase E2 component (dihydrolipoyllysine-residue acetyltransferase): G3A49_00095.
- Alternative to steps 1-3: Pyruvate => Acetyl-CoA. Pyruvate + CoA + NAD+ <=> Acetyl-CoA + CO2 + NADH + H+ (R00209, EC 1.2.1.104). Catalysed by pyruvate dehydrogenase E1 component subunit alpha: pdhA, G3A49_14485; pyruvate dehydrogenase E1 component subunit beta: G3A49_00090; dihydrolipoyl dehydrogenase: lpdA; pyruvate dehydrogenase E2 component (dihydrolipoyllysine-residue acetyltransferase): G3A49_00095. Alternatively: 2 Reduced ferredoxin + Acetyl-CoA + CO2 + 2 H+ <=> 2 Oxidized ferredoxin + Pyruvate + CoA (R01196, EC 1.2.7.1, 1.2.7.11). Catalysed by pyruvate ferredoxin oxidoreductase alpha subunit: G3A49_09725; pyruvate ferredoxin oxidoreductase beta subunit: G3A49_09720; 2-oxoglutarate/2-oxoacid ferredoxin oxidoreductase subunit alpha: G3A49_04445; 2-oxoglutarate/2-oxoacid ferredoxin oxidoreductase subunit beta: G3A49_04440.
Step 4: Enzyme N6-(dihydrolipoyl)lysine <=> Enzyme N6-(lipoyl)lysine. Reaction R07618 (lpdA), as in step 6 of module M00009.

Modules complete in this genome:
- Citrate cycle, first carbon oxidation, oxaloacetate => 2-oxoglutarate (M00010)
- Citrate cycle, second carbon oxidation, 2-oxoglutarate => oxaloacetate (M00011)
- Citrate cycle (TCA cycle, Krebs cycle) (M00009)
- Pyruvate oxidation, pyruvate => acetyl-CoA (M00307)
